2702.164 (emmamglass/bacterialvaginosis_interactions): Metabolism of xenobiotics by cytochrome P450
Organism: Gardnerella vaginalis
20 reactions and 2 genes.
The model file names no subsystems; reactions are grouped by the subsystem or pathway that their identifiers have in BiGG, VMH, KEGG or MetaCyc, so a group may be only a fragment of its pathway.
The model names genes by KEGG entries, such as gvg:HMPREF0421_20841. These are probably homologs, not this organism's own genes.

1. Trichloroethanol:NAD+ oxidoreductase, EC 1.1.1.1
   Chloral hydrate + NADH + H+ <-> Trichloroethanol + H2O + NAD  (cytosol)
   Genes: gvg:HMPREF0421_20841

2. glutathione-S-transferase, EC 2.5.1.18
   2,3-Epoxyaflatoxin B1 + GSH <-> Aflatoxin B1exo-8,9-epoxide-GSH  (cytosol)
   Genes: abs:AZOBR_p1130155

3. 1,1-Dichloroethylene-Epoxide:Glutathione S-(Chloroepoxyethyl)Transferase [2-(S-Glutathionyl)Acetyl-Chloride-Forming], EC 2.5.1.18
   2,2-Dichlorooxirane + GSH <-> 2-(S-Glutathionyl)acetyl chloride + H+ + Cl-  (cytosol)
   Genes: abs:AZOBR_p1130155

4. Trichloroethene:Glutathione S-(1,2-Dichlorovinyl)Transferase, EC 2.5.1.18
   TCE + GSH <-> DCVG + H+ + Cl-  (cytosol)
   Genes: abs:AZOBR_p1130155

5. 2-(S-Glutathionyl)Acetyl-Chloride:Glutathione 2-(S-Glutathionyl)Acetyltransferase, EC 2.5.1.18
   GSH + 2-(S-Glutathionyl)acetyl chloride <-> 2-(S-Glutathionyl)acetyl glutathione + H+ + Cl-  (cytosol)
   Genes: abs:AZOBR_p1130155

6. Chloroacetyl-Chloride:Glutathione S-Chloroacetyltransferase, EC 2.5.1.18
   Chloroacetyl chloride + GSH <-> S-(2-Chloroacetyl)glutathione + H+ + Cl-  (cytosol)
   Genes: abs:AZOBR_p1130155

7. 1-Nitro-5-Hydroxy-6-Glutathionyl-5,6-Dihydronaphthalene Glutathione-Lyase (Epoxide-Forming), EC 2.5.1.18
   1-Nitronaphthalene-5,6-oxide + GSH <-> 1-Nitro-5-hydroxy-6-glutathionyl-5,6-dihydronaphthalene  (cytosol)
   Genes: abs:AZOBR_p1130155

8. 1-Nitro-7-Hydroxy-8-Glutathionyl-7,8-Dihydronaphthalene Glutathione-Lyase (Epoxide-Forming), EC 2.5.1.18
   1-Nitronaphthalene-7,8-oxide + GSH <-> 1-Nitro-7-hydroxy-8-glutathionyl-7,8-dihydronaphthalene  (cytosol)
   Genes: abs:AZOBR_p1130155

9. 2,3-Dihydro-2-S-Glutathionyl-3-Hydroxy Bromobenzene Glutathione-Lyase (Epoxide-Forming), EC 2.5.1.18
   Bromobenzene-2,3-oxide + GSH <-> 2,3-Dihydro-2-S-glutathionyl-3-hydroxy bromobenzene  (cytosol)
   Genes: abs:AZOBR_p1130155

10. 7,8-dihydro-7-hydroxy-8-S-glutathionyl-benzo[a]pyrene hydrolase, EC 2.5.1.18
   Benzo[a]pyrene-cis-7,8-dihydrodiol + GSH <-> 7,8-Dihydro-7-hydroxy-8-S-glutathionyl-benzo[a]pyrene + H2O  (cytosol)
   Genes: abs:AZOBR_p1130155

11. (1S)-Hydroxy-(2S)-Glutathionyl-1,2-Dihydronaphthalene Glutathione-Lyase (Epoxide-Forming), EC 2.5.1.18
   (1S,2R)-Naphthalene epoxide + GSH <-> (1S)-Hydroxy-(2S)-glutathionyl-1,2-dihydronaphthalene  (cytosol)
   Genes: abs:AZOBR_p1130155

12. S-(2,2-Dichloro-1-Hydroxy)Ethyl-Glutathione 2,2-Dichloroacetaldehyde-Lyase (Glutathione-Forming), EC 2.5.1.18
   2,2-Dichloroacetaldehyde + GSH <-> S-(2,2-Dichloro-1-hydroxy)ethyl glutathione  (cytosol)
   Genes: abs:AZOBR_p1130155

13. 4,5-Dihydro-4-Hydroxy-5-S-Glutathionyl-Benzo[A]Pyrene Glutathione-Lyase (Epoxide-Forming), EC 2.5.1.18
   Benzo[a]pyrene-4,5-oxide + GSH <-> 4,5-Dihydro-4-hydroxy-5-S-glutathionyl-benzo[a]pyrene  (cytosol)
   Genes: abs:AZOBR_p1130155

14. 2-Bromoacetaldehyde:Glutathione S-(Formylmethyl)Transferase, EC 2.5.1.18
   2-Bromoacetaldehyde + GSH <-> HBr + S-(Formylmethyl)glutathione + H+  (cytosol)
   Genes: abs:AZOBR_p1130155

15. 1,2-Dibromoethane:Glutathione Ethylenetransferase, EC 2.5.1.18
   1,2-Dibromoethane + GSH <-> Glutathione episulfonium ion + H+ + 2 HBr  (cytosol)
   Genes: abs:AZOBR_p1130155

16. (1R)-Glutathionyl-(2R)-Hydroxy-1,2-Dihydronaphthalene Glutathione-Lyase (Epoxide-Forming), EC 2.5.1.18
   GSH + (1S,2R)-Naphthalene epoxide <-> (1R)-Glutathionyl-(2R)-hydroxy-1,2-dihydronaphthalene  (cytosol)
   Genes: abs:AZOBR_p1130155

17. 3,4-Dihydro-3-Hydroxy-4-S-Glutathionyl Bromobenzene Glutathione-Lyase (Epoxide-Forming), EC 2.5.1.18
   Bromobenzene-3,4-oxide + GSH <-> 3,4-Dihydro-3-hydroxy-4-S-glutathionyl bromobenzene  (cytosol)
   Genes: abs:AZOBR_p1130155

18. 1-Nitro-5-Glutathionyl-6-Hydroxy-5,6-Dihydronaphthalene Glutathione-Lyase (Epoxide-Forming), EC 2.5.1.18
   GSH + 1-Nitronaphthalene-5,6-oxide <-> 1-Nitro-5-glutathionyl-6-hydroxy-5,6-dihydronaphthalene  (cytosol)
   Genes: abs:AZOBR_p1130155

19. (1R)-Hydroxy-(2R)-Glutathionyl-1,2-Dihydronaphthalene Glutathione-Lyase (Epoxide-Forming), EC 2.5.1.18
   (1R,2S)-Naphthalene epoxide + GSH <-> (1R)-Hydroxy-(2R)-glutathionyl-1,2-dihydronaphthalene  (cytosol)
   Genes: abs:AZOBR_p1130155

20. 1-Nitro-7-Glutathionyl-8-Hydroxy-7,8-Dihydronaphthalene Glutathione-Lyase (Epoxide-Forming), EC 2.5.1.18
   GSH + 1-Nitronaphthalene-7,8-oxide <-> 1-Nitro-7-glutathionyl-8-hydroxy-7,8-dihydronaphthalene  (cytosol)
   Genes: abs:AZOBR_p1130155